Cardiolipin Biosynthesis CL(i-14:0/a-13:0/i-16:0/18:2(9Z,11Z)) (SMP0061009, PW061959)

Organism: Homo sapiens
Category: Disease

Summary:
Cardiolipin (CL) is an important component of the inner mitochondrial membrane where it constitutes about 20% of the total lipid composition. It is essential for the optimal function of numerous enzymes that are involved in mitochondrial energy metabolism. (Wikipedia) Cardiolipin biosynthesis occurs mainly in the mitochondria, but there also exists an alternative synthesis route for CDP-diacylglycerol that takes place in the endoplasmic reticulum. This second route may supplement this pathway. All membrane-localized enzymes are coloured dark green in the image. First, dihydroxyacetone phosphate (or glycerone phosphate) from glycolysis is used by the cytosolic enzyme glycerol-3-phosphate dehydrogenase [NAD(+)] to synthesize sn-glycerol 3-phosphate. Second, the mitochondrial outer membrane enzyme glycerol-3-phosphate acyltransferase esterifies an acyl-group to the sn-1 position of sn-glycerol 3-phosphate to form 1-acyl-sn-glycerol 3-phosphate (lysophosphatidic acid or LPA). Third, the enzyme 1-acyl-sn-glycerol-3-phosphate acyltransferase converts LPA into phosphatidic acid (PA or 1,2-diacyl-sn-glycerol 3-phosphate) by esterifying an acyl-group to the sn-2 position of the glycerol backbone. PA is then transferred to the inner mitochondrial membrane to continue cardiolipin synthesis. Fourth, magnesium-dependent phosphatidate cytidylyltransferase catalyzes the conversion of PA into CDP-diacylglycerol. Fifth, CDP-diacylglycerol--glycerol-3-phosphate 3-phosphatidyltransferase synthesizes phosphatidylglycerophosphate (PGP). Sixth, phosphatidylglycerophosphatase and protein-tyrosine phosphatase dephosphorylates PGP to form phosphatidylglycerol (PG). Last, cardiolipin synthase catalyzes the synthesis of cardiolipin by transferring a phosphatidyl group from a second CDP-diacylglycerol to PG. It requires a divalent metal cation cofactor. Newly synthesized cardiolipins undergo remodeling, a process carried out by the enzyme tafazzin. A mutated tafazzin gene disrupts this post-synthetic remodeling and causes Barth syndrome (BTHS), an X-linked human disease (PMID: 16973164). BTHS patients seem to lack acyl specificity and consequently, many potential cardiolipin species can exist (PMID: 16226238).

Reactions and transport:
1. NADH + Dihydroxyacetone phosphate + Hydrogen Ion => NAD + Glycerol 3-phosphate; enzyme: Glycerol-3-phosphate dehydrogenase [NAD(+)], cytoplasmic (GPD1)
2. Isotetradecanoyl-CoA + Glycerol 3-phosphate => Coenzyme A + LPA(i-14:0/0:0); enzyme: Glycerol-3-phosphate acyltransferase 1, mitochondrial (GPAM)
3. LPA(i-14:0/0:0) + Anteisotridecanoyl-CoA => Coenzyme A + PA(i-14:0/a-13:0); enzyme: 1-acyl-sn-glycerol-3-phosphate acyltransferase epsilon (AGPAT5)
4. Cytidine triphosphate + PA(i-14:0/a-13:0) => CDP-DG(i-14:0/a-13:0) + Pyrophosphate; enzyme: Phosphatidate cytidylyltransferase 2 (CDS2); EC 2.7.7.41
5. CDP-DG(i-14:0/a-13:0) + Glycerol 3-phosphate => Cytidine monophosphate + PGP(i-14:0/a-13:0); enzyme: CDP-diacylglycerol--glycerol-3-phosphate 3-phosphatidyltransferase, mitochondrial (PGS1); EC 2.7.8.5
6. Water + PGP(i-14:0/a-13:0) => PG(i-14:0/a-13:0) + Phosphate; enzyme: Phosphatidylglycerophosphatase and protein-tyrosine phosphatase 1 (PTPMT1)
7. CDP-DG(i-16:0/18:2(9Z,11Z)) + PG(i-14:0/a-13:0) => Cytidine monophosphate + CL(i-14:0/a-13:0/i-16:0/18:2(9Z,11Z)); enzyme: Cardiolipin synthase (CRLS1)

Linked pathways:
Glycolysis via Dihydroxyacetone phosphate

Proteins:
Phosphatidate cytidylyltransferase 2 (CDS2, O95674); Cardiolipin synthase (CRLS1, Q9UJA2); CDP-diacylglycerol--glycerol-3-phosphate 3-phosphatidyltransferase, mitochondrial (PGS1, Q32NB8); Glycerol-3-phosphate acyltransferase 1, mitochondrial (GPAM, Q9HCL2); Glycerol-3-phosphate dehydrogenase [NAD(+)], cytoplasmic (GPD1, P21695); Phosphatidylglycerophosphatase and protein-tyrosine phosphatase 1 (PTPMT1, Q8WUK0); 1-acyl-sn-glycerol-3-phosphate acyltransferase epsilon (AGPAT5, Q9NUQ2)

Metabolites:
Anteisotridecanoyl-CoA; CDP-DG(i-14:0/a-13:0); CDP-DG(i-16:0/18:2(9Z,11Z)); CL(i-14:0/a-13:0/i-16:0/18:2(9Z,11Z)); Coenzyme A; Cytidine monophosphate; Cytidine triphosphate; Dihydroxyacetone phosphate; Glycerol 3-phosphate; Hydrogen Ion; Isotetradecanoyl-CoA; LPA(i-14:0/0:0); NAD; NADH; PA(i-14:0/a-13:0); PG(i-14:0/a-13:0); PGP(i-14:0/a-13:0); Phosphate; Pyrophosphate; Water

References:
PMID 16678169, PMID 21173190, PMID 22409430, PMID 18238778, PMID 16460752, PMID 24549054, PMID 7772607, PMID 14702039, PMID 17974005